One subsystem of blankName (saracardoso/Metabolic_Models), a genome-scale metabolic model of Homo sapiens: 4034 reactions and 586 genes (part 15 of 20).

2922. Transport of Galactitol
   galactitol [cytosol] ⇌ galactitol [extracellular]

2923. Transport of Glycerol-2-Phosphate
   2 H+ [cytosol] + Glycerol 2-Phosphate [cytosol] → 2 H+ [extracellular] + Glycerol 2-Phosphate [extracellular] Closed in the default model.

2924. Transport of Methylmalonate, Antiport with Phsophate
   methylmalonate [cytosol] + Pi [extracellular] → Pi [cytosol] + methylmalonate [extracellular]
   Evidence: PMID 18213522 Closed in the default model.

2925. Transport of Hexadecanediocacid by FATP
   ATP [cytosol] + H2O [cytosol] + Hexadecanediocacid [cytosol] → ADP [cytosol] + H+ [cytosol] + Pi [cytosol] + Hexadecanediocacid [extracellular]
   Evidence: PMID 24653705, 9831619, 5555776, 23104810 Closed in the default model.

2926. Transport of Hexadecanediocacid by Diffusion
   Hexadecanediocacid [cytosol] ⇌ Hexadecanediocacid [extracellular]
   Evidence: PMID 10331655, 11478366

2927. Transport of Homogentisate
   homogentisate [cytosol] ⇌ homogentisate [extracellular]

2928. Transport of Homocitrulline
   Homocitrulline [cytosol] ⇌ Homocitrulline [extracellular]

2929. 3- (3-Hydroxyphenyl)Propionate Transport via Proton Symport, Reversible into Caco 2 Cells
   H+ [extracellular] + 3-(3-Hydroxy-Phenyl)Propionate [extracellular] ⇌ H+ [cytosol] + 3-(3-Hydroxy-Phenyl)Propionate [cytosol]
   Evidence: PMID 15479001, 12663291, 12739169

2930. Transport of Hexanoate, Peroxisome
   hexanoyl-CoA [peroxisome] ⇌ hexanoyl-CoA [cytosol]

2931. MAR00169
   hexanoyl-CoA [cytosol] ⇌ hexanoyl-CoA [mitochondria]
   Genes: DBI

2932. Transport of Hexanoate, Cytosol
   hexanoyl-CoA [cytosol] ⇌ hexanoyl-CoA [extracellular]

2933. Transport of W-Carboxy Leukotriene B4, Active Transport
   20-COOH-LTB4 [cytosol] + ATP [cytosol] + H2O [cytosol] → ADP [cytosol] + H+ [cytosol] + Pi [cytosol] + 20-COOH-LTB4 [extracellular]
   Evidence: PMID 7966417 Closed in the default model.

2934. Transport of W-Hydroxyl Leukotriene B4, Intracellular Transport
   20-OH-LTB4 [endoplasmic reticulum] + ATP [endoplasmic reticulum] + H2O [endoplasmic reticulum] → 20-OH-LTB4 [cytosol] + ADP [endoplasmic reticulum] + H+ [endoplasmic reticulum] + Pi [endoplasmic reticulum]
   Evidence: PMID 7966417 Closed in the default model.

2935. Transport of W-Hydroxyl Leukotriene B4, Active Transport
   20-OH-LTB4 [cytosol] + ATP [cytosol] + H2O [cytosol] → ADP [cytosol] + H+ [cytosol] + Pi [cytosol] + 20-OH-LTB4 [extracellular]
   Evidence: PMID 7966417 Closed in the default model.

2936. Transport of L-Pipecolic Acid by Sodium Symport, Extracellular
   Na+ [cytosol] + L-pipecolate [cytosol] ⇌ Na+ [extracellular] + L-pipecolate [extracellular]
   Evidence: PMID 7464982

2937. Transport of L-Pipecolic Acid by Sodium Symport, Intracellular
   Na+ [cytosol] + L-pipecolate [cytosol] ⇌ L-pipecolate [peroxisome] + Na+ [peroxisome]
   Evidence: PMID 7464982

2938. Transport of Lathosterol, Energy Dependant
   ATP [cytosol] + H2O [cytosol] + lathosterol [cytosol] → ADP [cytosol] + H+ [cytosol] + Pi [cytosol] + lathosterol [extracellular] Closed in the default model.

2939. Transport of Lathosterol, Diffusion
   lathosterol [cytosol] ⇌ lathosterol [extracellular]

2940. Transport of (R)-Mevalonate
   (R)-mevalonate [cytosol] ⇌ (R)-mevalonate [extracellular]
   Evidence: PMID 3643925

2941. Transport of N- (Omega)-Hydroxyarginine, Diffusion
   N-(omega)-hydroxyarginine [cytosol] → N-(omega)-hydroxyarginine [extracellular] Closed in the default model.

2942. Transport of Phenylacetate by Diffusion
   phenylacetate [cytosol] ⇌ phenylacetate [extracellular]

2943. Transport of Erythro-5-Hydroxy-L-Lysinium, Diffusion
   L-hydroxylysine [cytosol] ⇌ L-hydroxylysine [extracellular]

2944. Transport of O-Phospho-L-Serine, Diffusion
   3-phosphoserine [cytosol] ⇌ 3-phosphoserine [extracellular]

2945. Transport of L-Saccharopinate, Intracellular
   saccharopine [cytosol] → saccharopine [mitochondria] Closed in the default model.

2946. Transport of L-Saccharopinate, Extracellular
   saccharopine [cytosol] → saccharopine [extracellular] Closed in the default model.

2947. Transport of Sebacic Acid by Diffusion
   Sebacicacid [cytosol] ⇌ Sebacicacid [extracellular]
   Evidence: PMID 20086080, 16829065, 19801636, 10446294

2948. Transport of Suberic Acid by Diffusion
   Suberic Acid [cytosol] ⇌ Suberic Acid [extracellular]
   Evidence: PMID 20086080, 16829065, 19801636, 10446294

2949. Transport of Cis-5, 8-Tetradecadienoic Acid, Active Transport
   ATP [cytosol] + H2O [cytosol] + Cia-5,8, Tetradecadienoic Acid [cytosol] → ADP [cytosol] + H+ [cytosol] + Pi [cytosol] + Cia-5,8, Tetradecadienoic Acid [extracellular]
   Evidence: PMID 24653705, 9831619, 5555776, 23104810 Closed in the default model.

2950. Transport of Cis-5, 8-Tetradecadienoic Acid, Diffusion
   Cia-5,8, Tetradecadienoic Acid [cytosol] → Cia-5,8, Tetradecadienoic Acid [extracellular] Closed in the default model.

2951. Transport of L-Threonate by Active Transport
   ATP [cytosol] + H2O [cytosol] + threonate [cytosol] → ADP [cytosol] + H+ [cytosol] + Pi [cytosol] + threonate [extracellular]
   Evidence: PMID 10420182 Closed in the default model.

2952. Transport of Urocanate
   urocanate [cytosol] ⇌ urocanate [extracellular]

2953. Transport of W-Hydroxyl Arachidonic Acid, Intracellular
   10-HETE [endoplasmic reticulum] + ATP [endoplasmic reticulum] + H2O [endoplasmic reticulum] → 10-HETE [cytosol] + ADP [endoplasmic reticulum] + H+ [endoplasmic reticulum] + Pi [endoplasmic reticulum]
   Evidence: PMID 24653705, 9831619, 5555776, 23104810 Closed in the default model.

2954. Transport of Acetyl Isoleucine, Intracellular
   Acetyl Isoleucine (Chemspider Id: 9964364) [mitochondria] → Acetyl Isoleucine (Chemspider Id: 9964364) [cytosol] Closed in the default model.

2955. Transport of Acetyl Isoleucine, Extracellular
   Acetyl Isoleucine (Chemspider Id: 9964364) [cytosol] → Acetyl Isoleucine (Chemspider Id: 9964364) [extracellular] Closed in the default model.

2956. Transport of Acetyl Leucine, Intracellular
   N-Acetylleucine [mitochondria] → N-Acetylleucine [cytosol] Closed in the default model.

2957. Transport of Acetyl Leucine, Extracellular
   N-Acetylleucine [cytosol] → N-Acetylleucine [extracellular] Closed in the default model.

2958. Transport of Acetyl Homoserine, Intracellular
   Acetylhomoserine [mitochondria] → Acetylhomoserine [cytosol] Closed in the default model.

2959. Transport of Acetyl Homoserine, Extracellular
   Acetylhomoserine [cytosol] → Acetylhomoserine [extracellular] Closed in the default model.

2960. Transport of Phenylacetylglycine, Extracellular
   Phenylacetylglycine_phacgly [cytosol] → Phenylacetylglycine_phacgly [extracellular] Closed in the default model.

2961. Transport of Estriol
   ATP [cytosol] + estriol [cytosol] + H2O [cytosol] → ADP [cytosol] + estriol [extracellular] + H+ [cytosol] + Pi [cytosol]
   Evidence: PMID 19489700 Closed in the default model.

2962. P-Cresol Uptake into the Liver
   P-Cresol [extracellular] → P-Cresol [cytosol]
   Evidence: PMID 21343587

2963. Transport of Trehalose, Reversible
   trehalose [extracellular] → trehalose [cytosol]
   Evidence: PMID 12065209 Closed in the default model.

2964. Transport of 16Alpha-Hydroxyestrone
   16alpha-hydroxyestrone [cytosol] ⇌ 16alpha-hydroxyestrone [extracellular]
   Evidence: PMID 24870542

2965. Transport of Maltotetraose, Reversible
   maltotetraose [extracellular] ⇌ maltotetraose [cytosol]
   Evidence: PMID 24870542

2966. Transport of 6,7-Dihydrobiopterin
   dihydrobiopterin [cytosol] ⇌ dihydrobiopterin [extracellular]
   Evidence: PMID 24870542

2967. Transport of AlaArgCys, Extracellular
   H+ [extracellular] + Alanyl-Arginyl-Cysteine [extracellular] → H+ [cytosol] + Alanyl-Arginyl-Cysteine [cytosol]
   Genes: SLC15A1 or SLC15A2 Closed in the default model.

2968. Transport of AlaArgGly, Extracellular
   H+ [extracellular] + Alanyl-Arginyl-Glycine [extracellular] → H+ [cytosol] + Alanyl-Arginyl-Glycine [cytosol]
   Genes: SLC15A1 or SLC15A2 Closed in the default model.

2969. Transport of AlaAsnLeu, Extracellular
   H+ [extracellular] + Alanyl-Asparaginyl-Leucine [extracellular] → H+ [cytosol] + Alanyl-Asparaginyl-Leucine [cytosol]
   Genes: SLC15A1 or SLC15A2 Closed in the default model.

2970. Transport of AlaGlyLys, Extracellular
   H+ [extracellular] + Alanyl-Glycyl-Lysine [extracellular] → H+ [cytosol] + Alanyl-Glycyl-Lysine [cytosol]
   Genes: SLC15A1 or SLC15A2 Closed in the default model.

2971. Transport of AlaHisAla, Extracellular
   H+ [extracellular] + Alanyl-Histidyl-Alanine [extracellular] → H+ [cytosol] + Alanyl-Histidyl-Alanine [cytosol]
   Genes: SLC15A1 or SLC15A2 Closed in the default model.

2972. Transport of AlaLysThr, Extracellular
   H+ [extracellular] + Alanyl-Lysine-Threonine [extracellular] → H+ [cytosol] + Alanyl-Lysine-Threonine [cytosol]
   Genes: SLC15A1 or SLC15A2 Closed in the default model.

2973. Transport of ArgAlaAla, Extracellular
   H+ [extracellular] + Arginyl-Alanyl-Alanine [extracellular] → H+ [cytosol] + Arginyl-Alanyl-Alanine [cytosol]
   Genes: SLC15A1 or SLC15A2 Closed in the default model.

2974. Transport of ArgAlaPhe, Extracellular
   H+ [extracellular] + Arginyl-Alanine-Phenylalanine [extracellular] → H+ [cytosol] + Arginyl-Alanine-Phenylalanine [cytosol]
   Genes: SLC15A1 or SLC15A2 Closed in the default model.

2975. Transport of ArgAlaThr, Extracellular
   H+ [extracellular] + Arginyl-Alanyl-Threonine [extracellular] → H+ [cytosol] + Arginyl-Alanyl-Threonine [cytosol]
   Genes: SLC15A1 or SLC15A2 Closed in the default model.

2976. Transport of ArgArg, Extracellular
   H+ [extracellular] + Arginyl-Arginine [extracellular] → H+ [cytosol] + Arginyl-Arginine [cytosol]
   Genes: SLC15A1 or SLC15A2 Closed in the default model.

2977. Transport of ArgArgLys, Extracellular
   H+ [extracellular] + Arginyl-Arginyl-Lysine [extracellular] → H+ [cytosol] + Arginyl-Arginyl-Lysine [cytosol]
   Genes: SLC15A1 or SLC15A2 Closed in the default model.

2978. Transport of ArgArgMet, Extracellular
   H+ [extracellular] + Arginyl-Arginyl-Metheonine [extracellular] → H+ [cytosol] + Arginyl-Arginyl-Metheonine [cytosol]
   Genes: SLC15A1 or SLC15A2 Closed in the default model.

2979. Transport of ArgCysGly, Extracellular
   H+ [extracellular] + Arginyl-Cystinyl-Glycine [extracellular] → H+ [cytosol] + Arginyl-Cystinyl-Glycine [cytosol]
   Genes: SLC15A1 or SLC15A2 Closed in the default model.

2980. Transport of ArgCysSer, Extracellular
   H+ [extracellular] + Arginyl-Cystinyl-Serine [extracellular] → H+ [cytosol] + Arginyl-Cystinyl-Serine [cytosol]
   Genes: SLC15A1 or SLC15A2 Closed in the default model.

2981. Transport of ArgGluGlu, Extracellular
   H+ [extracellular] + Arginyl-Glutamyl-Glutamate [extracellular] → H+ [cytosol] + Arginyl-Glutamyl-Glutamate [cytosol]
   Genes: SLC15A1 or SLC15A2 Closed in the default model.

2982. Transport of ArgGluPro, Extracellular
   H+ [extracellular] + Arginyl-Glutamyl-Proline [extracellular] → H+ [cytosol] + Arginyl-Glutamyl-Proline [cytosol]
   Genes: SLC15A1 or SLC15A2 Closed in the default model.

2983. Transport of ArgGlyGly, Extracellular
   H+ [extracellular] + Arginyl-Glycyl-Glycine [extracellular] → H+ [cytosol] + Arginyl-Glycyl-Glycine [cytosol]
   Genes: SLC15A1 or SLC15A2 Closed in the default model.

2984. Transport of ArgHisThr, Extracellular
   H+ [extracellular] + Arginyl-Histidyl-Threonine [extracellular] → H+ [cytosol] + Arginyl-Histidyl-Threonine [cytosol]
   Genes: SLC15A1 or SLC15A2 Closed in the default model.

2985. Transport of ArgLeuPhe, Extracellular
   H+ [extracellular] + Arginyl-Leucyl-Phenylalanine [extracellular] → H+ [cytosol] + Arginyl-Leucyl-Phenylalanine [cytosol]
   Genes: SLC15A1 or SLC15A2 Closed in the default model.

2986. Transport of ArgLysAsp, Extracellular
   H+ [extracellular] + Arginyl-Lysyl-Aspartate [extracellular] → H+ [cytosol] + Arginyl-Lysyl-Aspartate [cytosol]
   Genes: SLC15A1 or SLC15A2 Closed in the default model.

2987. Transport of ArgPheArg, Extracellular
   H+ [extracellular] + Arginyl-Phenylalanine-Arginine [extracellular] → H+ [cytosol] + Arginyl-Phenylalanine-Arginine [cytosol]
   Genes: SLC15A1 or SLC15A2 Closed in the default model.

2988. Transport of ArgProMet, Extracellular
   H+ [extracellular] + Arginyl-Prolyl-Methionine [extracellular] → H+ [cytosol] + Arginyl-Prolyl-Methionine [cytosol]
   Genes: SLC15A1 or SLC15A2 Closed in the default model.

2989. Transport of ArgProThr, Extracellular
   H+ [extracellular] + Arginyl-Prolyl-Threonine [extracellular] → H+ [cytosol] + Arginyl-Prolyl-Threonine [cytosol]
   Genes: SLC15A1 or SLC15A2 Closed in the default model.

2990. Transport of ArgSerSer, Extracellular
   H+ [extracellular] + Arginyl-Seryl-Serine [extracellular] → H+ [cytosol] + Arginyl-Seryl-Serine [cytosol]
   Genes: SLC15A1 or SLC15A2 Closed in the default model.

2991. Transport of ArgtyrVal, Extracellular
   H+ [extracellular] + Argtyrval [extracellular] → H+ [cytosol] + Argtyrval [cytosol]
   Genes: SLC15A1 or SLC15A2 Closed in the default model.

2992. Transport of ArgValCys, Extracellular
   H+ [extracellular] + Arginyl-Valyl-Cysteine [extracellular] → H+ [cytosol] + Arginyl-Valyl-Cysteine [cytosol]
   Genes: SLC15A1 or SLC15A2 Closed in the default model.

2993. Transport of ArgValTrp, Extracellular
   H+ [extracellular] + Arginyl-Valyl-Tryptophan [extracellular] → H+ [cytosol] + Arginyl-Valyl-Tryptophan [cytosol]
   Genes: SLC15A1 or SLC15A2 Closed in the default model.

2994. Transport of AsnAsnArg, Extracellular
   H+ [extracellular] + Asparaginyl-Asparaginyl-Arginine [extracellular] → H+ [cytosol] + Asparaginyl-Asparaginyl-Arginine [cytosol]
   Genes: SLC15A1 or SLC15A2 Closed in the default model.

2995. Transport of AsnCysCys, Extracellular
   H+ [extracellular] + Asparaginyl-Cysteinyl-Cysteine [extracellular] → H+ [cytosol] + Asparaginyl-Cysteinyl-Cysteine [cytosol]
   Genes: SLC15A1 or SLC15A2 Closed in the default model.

2996. Transport of AsnMetPro, Extracellular
   H+ [extracellular] + Asparaginyl-Methionyl-Proline [extracellular] → H+ [cytosol] + Asparaginyl-Methionyl-Proline [cytosol]
   Genes: SLC15A1 or SLC15A2 Closed in the default model.

2997. Transport of AsnPheAsp, Extracellular
   H+ [extracellular] + Asparaginyl-Phenylalanyl-Aspartate [extracellular] → H+ [cytosol] + Asparaginyl-Phenylalanyl-Aspartate [cytosol]
   Genes: SLC15A1 or SLC15A2 Closed in the default model.

2998. Transport of AsnPheCys, Extracellular
   H+ [extracellular] + Asparaginyl-Phenylalanyl-Cysteine [extracellular] → H+ [cytosol] + Asparaginyl-Phenylalanyl-Cysteine [cytosol]
   Genes: SLC15A1 or SLC15A2 Closed in the default model.

2999. Transport of AsntyrGly, Extracellular
   H+ [extracellular] + Asparaginyl-Tyrosyl-Glycine [extracellular] → H+ [cytosol] + Asparaginyl-Tyrosyl-Glycine [cytosol]
   Genes: SLC15A1 or SLC15A2 Closed in the default model.

3000. Transport of AsntyrPhe, Extracellular
   H+ [extracellular] + Asparaginyl-Tyrosyl-Phenylalanine [extracellular] → H+ [cytosol] + Asparaginyl-Tyrosyl-Phenylalanine [cytosol]
   Genes: SLC15A1 or SLC15A2 Closed in the default model.

3001. Transport of AsntyrThr, Extracellular
   H+ [extracellular] + Asparaginyl-Tyrosyl-Threonine [extracellular] → H+ [cytosol] + Asparaginyl-Tyrosyl-Threonine [cytosol]
   Genes: SLC15A1 or SLC15A2 Closed in the default model.

3002. Transport of AspAlaArg, Extracellular
   H+ [extracellular] + Asparaginyl-Alanyl-Arginine [extracellular] → H+ [cytosol] + Asparaginyl-Alanyl-Arginine [cytosol]
   Genes: SLC15A1 or SLC15A2 Closed in the default model.

3003. Transport of AspAsnGlu, Extracellular
   H+ [extracellular] + Aspartyl-Asparaginyl-Glutamate [extracellular] → H+ [cytosol] + Aspartyl-Asparaginyl-Glutamate [cytosol]
   Genes: SLC15A1 or SLC15A2 Closed in the default model.

3004. Transport of AspGlu, Extracellular
   H+ [extracellular] + Aspartyl-Glutamate [extracellular] → H+ [cytosol] + Aspartyl-Glutamate [cytosol]
   Genes: SLC15A1 or SLC15A2 Closed in the default model.

3005. Transport of AspGluPro, Extracellular
   H+ [extracellular] + Aspartyl-Glutamyl-Proline [extracellular] → H+ [cytosol] + Aspartyl-Glutamyl-Proline [cytosol]
   Genes: SLC15A1 or SLC15A2 Closed in the default model.

3006. Transport of AspGluTrp, Extracellular
   H+ [extracellular] + Aspartyl-Glutamyl-Tryptophan [extracellular] → H+ [cytosol] + Aspartyl-Glutamyl-Tryptophan [cytosol]
   Genes: SLC15A1 or SLC15A2 Closed in the default model.

3007. Transport of AspHisCys, Extracellular
   H+ [extracellular] + Aspartyl-Histidyl-Cysteine [extracellular] → H+ [cytosol] + Aspartyl-Histidyl-Cysteine [cytosol]
   Genes: SLC15A1 or SLC15A2 Closed in the default model.

3008. Transport of AspHisPro, Extracellular
   H+ [extracellular] + Aspartyl-Histidyl-Proline [extracellular] → H+ [cytosol] + Aspartyl-Histidyl-Proline [cytosol]
   Genes: SLC15A1 or SLC15A2 Closed in the default model.

3009. Transport of AspLysGlu, Extracellular
   H+ [extracellular] + Aspartyl-Lysyl-Glutamate [extracellular] → H+ [cytosol] + Aspartyl-Lysyl-Glutamate [cytosol]
   Genes: SLC15A1 or SLC15A2 Closed in the default model.

3010. Transport of AspLysHis, Extracellular
   H+ [extracellular] + Aspartyl-Lysyl-Histidine [extracellular] → H+ [cytosol] + Aspartyl-Lysyl-Histidine [cytosol]
   Genes: SLC15A1 or SLC15A2 Closed in the default model.

3011. Transport of AspMetAsp, Extracellular
   H+ [extracellular] + Aspartyl-Methionyl-Aspartate [extracellular] → H+ [cytosol] + Aspartyl-Methionyl-Aspartate [cytosol]
   Genes: SLC15A1 or SLC15A2 Closed in the default model.

3012. Transport of AspProLys, Extracellular
   H+ [extracellular] + Aspartyl-Prolyl-Lysine [extracellular] → H+ [cytosol] + Aspartyl-Prolyl-Lysine [cytosol]
   Genes: SLC15A1 or SLC15A2 Closed in the default model.

3013. Transport of AspValAsn, Extracellular
   H+ [extracellular] + Aspartyl-Valyl-Asparagine [extracellular] → H+ [cytosol] + Aspartyl-Valyl-Asparagine [cytosol]
   Genes: SLC15A1 or SLC15A2 Closed in the default model.

3014. Transport of CysAsnMet, Extracellular
   H+ [extracellular] + Cystyl-Asparaginyl-Methionine [extracellular] → H+ [cytosol] + Cystyl-Asparaginyl-Methionine [cytosol]
   Genes: SLC15A1 or SLC15A2 Closed in the default model.

3015. Transport of CysAspPhe, Extracellular
   H+ [extracellular] + Cystyl-Aspartyl-Phenylalanine [extracellular] → H+ [cytosol] + Cystyl-Aspartyl-Phenylalanine [cytosol]
   Genes: SLC15A1 or SLC15A2 Closed in the default model.

3016. Transport of CysCys, Extracellular
   H+ [extracellular] + Cystyl-Cysteine [extracellular] → H+ [cytosol] + Cystyl-Cysteine [cytosol]
   Genes: SLC15A1 or SLC15A2 Closed in the default model.

3017. Transport of CysGlnMet, Extracellular
   H+ [extracellular] + Cystyl-Glutaminyl-Methionine [extracellular] → H+ [cytosol] + Cystyl-Glutaminyl-Methionine [cytosol]
   Genes: SLC15A1 or SLC15A2 Closed in the default model.

3018. Transport of CysGluHis, Extracellular
   H+ [extracellular] + Cystyl-Glutamyl-Histidine [extracellular] → H+ [cytosol] + Cystyl-Glutamyl-Histidine [cytosol]
   Genes: SLC15A1 or SLC15A2 Closed in the default model.

3019. Transport of CysGluTrp, Extracellular
   H+ [extracellular] + Cystyl-Glutamyl-Tryptophan [extracellular] → H+ [cytosol] + Cystyl-Glutamyl-Tryptophan [cytosol]
   Genes: SLC15A1 or SLC15A2 Closed in the default model.

3020. Transport of CysLeuThr, Extracellular
   H+ [extracellular] + Cystyl-Leucyl-Threonine [extracellular] → H+ [cytosol] + Cystyl-Leucyl-Threonine [cytosol]
   Genes: SLC15A1 or SLC15A2 Closed in the default model.

3021. Transport of CysSerMet, Extracellular
   H+ [extracellular] + Cystyl-Seryl-Methionine [extracellular] → H+ [cytosol] + Cystyl-Seryl-Methionine [cytosol]
   Genes: SLC15A1 or SLC15A2 Closed in the default model.

3022. Transport of CystyrAsn, Extracellular
   H+ [extracellular] + Cystyl-Tyrosyl-Asparagine [extracellular] → H+ [cytosol] + Cystyl-Tyrosyl-Asparagine [cytosol]
   Genes: SLC15A1 or SLC15A2 Closed in the default model.

3023. Transport of GlnAsnGln, Extracellular
   H+ [extracellular] + Glutaminyl-Asparaginyl-Glutamine [extracellular] → H+ [cytosol] + Glutaminyl-Asparaginyl-Glutamine [cytosol]
   Genes: SLC15A1 or SLC15A2 Closed in the default model.

3024. Transport of GlnHisHis, Extracellular
   H+ [extracellular] + Glutaminyl-Histidyl-Histidine [extracellular] → H+ [cytosol] + Glutaminyl-Histidyl-Histidine [cytosol]
   Genes: SLC15A1 or SLC15A2 Closed in the default model.

3025. Transport of GlnHisLys, Extracellular
   H+ [extracellular] + Glutaminyl-Histidyl-Lysine [extracellular] → H+ [cytosol] + Glutaminyl-Histidyl-Lysine [cytosol]
   Genes: SLC15A1 or SLC15A2 Closed in the default model.

3026. Transport of GlnLysLys, Extracellular
   H+ [extracellular] + Glutaminyl-Lysyl-Lysine [extracellular] → H+ [cytosol] + Glutaminyl-Lysyl-Lysine [cytosol]
   Genes: SLC15A1 or SLC15A2 Closed in the default model.

3027. Transport of GlnLysTrp, Extracellular
   H+ [extracellular] + Glutaminyl-Lysyl-Tryptophan [extracellular] → H+ [cytosol] + Glutaminyl-Lysyl-Tryptophan [cytosol]
   Genes: SLC15A1 or SLC15A2 Closed in the default model.

3028. Transport of GlnProGlu, Extracellular
   H+ [extracellular] + Glutaminyl-Prolyl-Glutamate [extracellular] → H+ [cytosol] + Glutaminyl-Prolyl-Glutamate [cytosol]
   Genes: SLC15A1 or SLC15A2 Closed in the default model.

3029. Transport of GlnTrpGlu, Extracellular
   H+ [extracellular] + Glutaminyl-Tryptophanyl-Glutamate [extracellular] → H+ [cytosol] + Glutaminyl-Tryptophanyl-Glutamate [cytosol]
   Genes: SLC15A1 or SLC15A2 Closed in the default model.

3030. Transport of GlntyrLeu, Extracellular
   H+ [extracellular] + Glutaminyl-Tyrosyl-Leucine [extracellular] → H+ [cytosol] + Glutaminyl-Tyrosyl-Leucine [cytosol]
   Genes: SLC15A1 or SLC15A2 Closed in the default model.

3031. Transport of GluArgLeu, Extracellular
   H+ [extracellular] + Glutaminyl-Arginyl-Leucine [extracellular] → H+ [cytosol] + Glutaminyl-Arginyl-Leucine [cytosol]
   Genes: SLC15A1 or SLC15A2 Closed in the default model.

3032. Transport of GluAsnLeu, Extracellular
   H+ [extracellular] + Glutaminyl-Asparaginyl-Leucine [extracellular] → H+ [cytosol] + Glutaminyl-Asparaginyl-Leucine [cytosol]
   Genes: SLC15A1 or SLC15A2 Closed in the default model.

3033. Transport of GluGlu, Extracellular
   H+ [extracellular] + Glutamyl-Glutamate [extracellular] → H+ [cytosol] + Glutamyl-Glutamate [cytosol]
   Genes: SLC15A1 or SLC15A2 Closed in the default model.

3034. Transport of GluIleLys, Extracellular
   H+ [extracellular] + Glutamyl-Isoleucyl-Lysine [extracellular] → H+ [cytosol] + Glutamyl-Isoleucyl-Lysine [cytosol]
   Genes: SLC15A1 or SLC15A2 Closed in the default model.

3035. Transport of GluLeu, Extracellular
   H+ [extracellular] + Glutamyl-Leucine [extracellular] → H+ [cytosol] + Glutamyl-Leucine [cytosol]
   Genes: SLC15A1 or SLC15A2 Closed in the default model.

3036. Transport of GluMet, Extracellular
   H+ [extracellular] + Glutamyl-Methionine [extracellular] → H+ [cytosol] + Glutamyl-Methionine [cytosol]
   Genes: SLC15A1 or SLC15A2 Closed in the default model.

3037. Transport of GluMetHis, Extracellular
   H+ [extracellular] + Glutamyl-Methioninyl-Histidine [extracellular] → H+ [cytosol] + Glutamyl-Methioninyl-Histidine [cytosol]
   Genes: SLC15A1 or SLC15A2 Closed in the default model.

3038. Transport of GluThr, Extracellular
   H+ [extracellular] + Glutamyl-Threonine [extracellular] → H+ [cytosol] + Glutamyl-Threonine [cytosol]
   Genes: SLC15A1 or SLC15A2 Closed in the default model.

3039. Transport of GluThrLys, Extracellular
   H+ [extracellular] + Glutamyl-Threonyl-Lysine [extracellular] → H+ [cytosol] + Glutamyl-Threonyl-Lysine [cytosol]
   Genes: SLC15A1 or SLC15A2 Closed in the default model.

3040. Transport of GluTrpAla, Extracellular
   H+ [extracellular] + Glutamyl-Tryptophanyl-Alanine [extracellular] → H+ [cytosol] + Glutamyl-Tryptophanyl-Alanine [cytosol]
   Genes: SLC15A1 or SLC15A2 Closed in the default model.

3041. Transport of GlyHisAsn, Extracellular
   H+ [extracellular] + Glycyl-Histidyl-Asparagine [extracellular] → H+ [cytosol] + Glycyl-Histidyl-Asparagine [cytosol]
   Genes: SLC15A1 or SLC15A2 Closed in the default model.

3042. Transport of GlyHisLys, Extracellular
   H+ [extracellular] + Glycyl-Histidyl-Lysine [extracellular] → H+ [cytosol] + Glycyl-Histidyl-Lysine [cytosol]
   Genes: SLC15A1 or SLC15A2 Closed in the default model.

3043. Transport of GlyLysCys, Extracellular
   H+ [extracellular] + Glycyl-Lysyl-Cysteine [extracellular] → H+ [cytosol] + Glycyl-Lysyl-Cysteine [cytosol]
   Genes: SLC15A1 or SLC15A2 Closed in the default model.

3044. Transport of GlyLysPhe, Extracellular
   H+ [extracellular] + Glycyl-Lysyl-Phenylalanine [extracellular] → H+ [cytosol] + Glycyl-Lysyl-Phenylalanine [cytosol]
   Genes: SLC15A1 or SLC15A2 Closed in the default model.

3045. Transport of GlytyrLys, Extracellular
   H+ [extracellular] + Glycyl-Tyrosyl-Lysine [extracellular] → H+ [cytosol] + Glycyl-Tyrosyl-Lysine [cytosol]
   Genes: SLC15A1 or SLC15A2 Closed in the default model.

3046. Transport of GlyValHis, Extracellular
   H+ [extracellular] + Glycyl-Valyl-Histidine [extracellular] → H+ [cytosol] + Glycyl-Valyl-Histidine [cytosol]
   Genes: SLC15A1 or SLC15A2 Closed in the default model.

3047. Transport of HisArgCys, Extracellular
   H+ [extracellular] + Histidyl-Arginyl-Cysteine [extracellular] → H+ [cytosol] + Histidyl-Arginyl-Cysteine [cytosol]
   Genes: SLC15A1 or SLC15A2 Closed in the default model.

3048. Transport of HisArgSer, Extracellular
   H+ [extracellular] + Histidyl-Arginyl-Serine [extracellular] → H+ [cytosol] + Histidyl-Arginyl-Serine [cytosol]
   Genes: SLC15A1 or SLC15A2 Closed in the default model.

3049. Transport of HisAsp, Extracellular
   H+ [extracellular] + Histidyl-Aspartate [extracellular] → H+ [cytosol] + Histidyl-Aspartate [cytosol]
   Genes: SLC15A1 or SLC15A2 Closed in the default model.

3050. Transport of HisCysCys, Extracellular
   H+ [extracellular] + Histidyl-Cystyl-Cysteine [extracellular] → H+ [cytosol] + Histidyl-Cystyl-Cysteine [cytosol]
   Genes: SLC15A1 or SLC15A2 Closed in the default model.

3051. Transport of HisGlnAla, Extracellular
   H+ [extracellular] + Histidyl-Glutaminyl-Alanine [extracellular] → H+ [cytosol] + Histidyl-Glutaminyl-Alanine [cytosol]
   Genes: SLC15A1 or SLC15A2 Closed in the default model.

3052. Transport of HisGlu, Extracellular
   H+ [extracellular] + Histidyl-Glutamate [extracellular] → H+ [cytosol] + Histidyl-Glutamate [cytosol]
   Genes: SLC15A1 or SLC15A2 Closed in the default model.

3053. Transport of HisGluGln, Extracellular
   H+ [extracellular] + Histidyl-Glutamyl-Glutamine [extracellular] → H+ [cytosol] + Histidyl-Glutamyl-Glutamine [cytosol]
   Genes: SLC15A1 or SLC15A2 Closed in the default model.

3054. Transport of HisGlyLys, Extracellular
   H+ [extracellular] + Histidyl-Lysyl-Lysine [extracellular] → H+ [cytosol] + Histidyl-Lysyl-Lysine [cytosol]
   Genes: SLC15A1 or SLC15A2 Closed in the default model.

3055. Transport of HisHisLys, Extracellular
   H+ [extracellular] + Histidyl-Histidyl-Lysine [extracellular] → H+ [cytosol] + Histidyl-Histidyl-Lysine [cytosol]
   Genes: SLC15A1 or SLC15A2 Closed in the default model.

3056. Transport of HisLysAla, Extracellular
   H+ [extracellular] + Histidyl-Lysyl-Alanine [extracellular] → H+ [cytosol] + Histidyl-Lysyl-Alanine [cytosol]
   Genes: SLC15A1 or SLC15A2 Closed in the default model.

3057. Transport of HisLysGlu, Extracellular
   H+ [extracellular] + Histidyl-Lysyl-Glutamate [extracellular] → H+ [cytosol] + Histidyl-Lysyl-Glutamate [cytosol]
   Genes: SLC15A1 or SLC15A2 Closed in the default model.

3058. Transport of HisLysIle, Extracellular
   H+ [extracellular] + Histidyl-Lysyl-Isoleucine [extracellular] → H+ [cytosol] + Histidyl-Lysyl-Isoleucine [cytosol]
   Genes: SLC15A1 or SLC15A2 Closed in the default model.

3059. Transport of HisLysThr, Extracellular
   H+ [extracellular] + Histidyl-Lysyl-Threonine [extracellular] → H+ [cytosol] + Histidyl-Lysyl-Threonine [cytosol]
   Genes: SLC15A1 or SLC15A2 Closed in the default model.

3060. Transport of HisLysVal, Extracellular
   H+ [extracellular] + Histidyl-Lysyl-Valine [extracellular] → H+ [cytosol] + Histidyl-Lysyl-Valine [cytosol]
   Genes: SLC15A1 or SLC15A2 Closed in the default model.

3061. Transport of HisMet, Extracellular
   H+ [extracellular] + Histidyl-Methionine [extracellular] → H+ [cytosol] + Histidyl-Methionine [cytosol]
   Genes: SLC15A1 or SLC15A2 Closed in the default model.

3062. Transport of HisMetGln, Extracellular
   H+ [extracellular] + Histidyl-Methionyl-Glutamine [extracellular] → H+ [cytosol] + Histidyl-Methionyl-Glutamine [cytosol]
   Genes: SLC15A1 or SLC15A2 Closed in the default model.

3063. Transport of HisPheArg, Extracellular
   H+ [extracellular] + Histidyl-Phenylalanyl-Arginine [extracellular] → H+ [cytosol] + Histidyl-Phenylalanyl-Arginine [cytosol]
   Genes: SLC15A1 or SLC15A2 Closed in the default model.

3064. Transport of HisProLys, Extracellular
   H+ [extracellular] + Histidyl-Prolyl-Lysine [extracellular] → H+ [cytosol] + Histidyl-Prolyl-Lysine [cytosol]
   Genes: SLC15A1 or SLC15A2 Closed in the default model.

3065. Transport of HisTrpHis, Extracellular
   H+ [extracellular] + Histidyl-Tryptophanyl-Histidine [extracellular] → H+ [cytosol] + Histidyl-Tryptophanyl-Histidine [cytosol]
   Genes: SLC15A1 or SLC15A2 Closed in the default model.

3066. Transport of IleArgIle, Extracellular
   H+ [extracellular] + Isoleucyl-Arginyl-Isoleucine [extracellular] → H+ [cytosol] + Isoleucyl-Arginyl-Isoleucine [cytosol]
   Genes: SLC15A1 or SLC15A2 Closed in the default model.

3067. Transport of IleAsnHis, Extracellular
   H+ [extracellular] + Isoleucyl-Asparaginyl-Histidine [extracellular] → H+ [cytosol] + Isoleucyl-Asparaginyl-Histidine [cytosol]
   Genes: SLC15A1 or SLC15A2 Closed in the default model.

3068. Transport of IleAsp, Extracellular
   H+ [extracellular] + Isolecyl-Aspartate [extracellular] → H+ [cytosol] + Isolecyl-Aspartate [cytosol]
   Genes: SLC15A1 or SLC15A2 Closed in the default model.

3069. Transport of IleGlnGlu, Extracellular
   H+ [extracellular] + Isolecyl-Glutaminyl-Glutamate [extracellular] → H+ [cytosol] + Isolecyl-Glutaminyl-Glutamate [cytosol]
   Genes: SLC15A1 or SLC15A2 Closed in the default model.

3070. Transport of IleGlyArg, Extracellular
   H+ [extracellular] + Isolecyl-Glycyl-Arginine [extracellular] → H+ [cytosol] + Isolecyl-Glycyl-Arginine [cytosol]
   Genes: SLC15A1 or SLC15A2 Closed in the default model.

3071. Transport of IleProLys, Extracellular
   H+ [extracellular] + Isolecyl-Prolyl-Lysine [extracellular] → H+ [cytosol] + Isolecyl-Prolyl-Lysine [cytosol]
   Genes: SLC15A1 or SLC15A2 Closed in the default model.

3072. Transport of IleSerArg, Extracellular
   H+ [extracellular] + Isolecyl-Seryl-Arginine [extracellular] → H+ [cytosol] + Isolecyl-Seryl-Arginine [cytosol]
   Genes: SLC15A1 or SLC15A2 Closed in the default model.

3073. Transport of IleTrptyr, Extracellular
   H+ [extracellular] + Isolecyl-Tryptophanyl-Tyrosine [extracellular] → H+ [cytosol] + Isolecyl-Tryptophanyl-Tyrosine [cytosol]
   Genes: SLC15A1 or SLC15A2 Closed in the default model.

3074. Transport of LeuAlaArg, Extracellular
   H+ [extracellular] + Leucyl-Alanyl-Arginine [extracellular] → H+ [cytosol] + Leucyl-Alanyl-Arginine [cytosol]
   Genes: SLC15A1 or SLC15A2 Closed in the default model.

3075. Transport of LeuAsnAsp, Extracellular
   H+ [extracellular] + Leucyl-Asparaginyl-Aspartate [extracellular] → H+ [cytosol] + Leucyl-Asparaginyl-Aspartate [cytosol]
   Genes: SLC15A1 or SLC15A2 Closed in the default model.

3076. Transport of LeuAspLys, Extracellular
   H+ [extracellular] + Leucyl-Aspartyl-Lysine [extracellular] → H+ [cytosol] + Leucyl-Aspartyl-Lysine [cytosol]
   Genes: SLC15A1 or SLC15A2 Closed in the default model.

3077. Transport of LeuLeuTrp, Extracellular
   H+ [extracellular] + Leucyl-Leucyl-Tryptophan [extracellular] → H+ [cytosol] + Leucyl-Leucyl-Tryptophan [cytosol]
   Genes: SLC15A1 or SLC15A2 Closed in the default model.

3078. Transport of LeuPro, Extracellular
   H+ [extracellular] + Leucyl-Proline [extracellular] → H+ [cytosol] + Leucyl-Proline [cytosol]
   Genes: SLC15A1 or SLC15A2 Closed in the default model.

3079. Transport of LeuProArg, Extracellular
   H+ [extracellular] + Leucyl-Prolyl-Arginine [extracellular] → H+ [cytosol] + Leucyl-Prolyl-Arginine [cytosol]
   Genes: SLC15A1 or SLC15A2 Closed in the default model.

3080. Transport of LeuSerTrp, Extracellular
   H+ [extracellular] + Leucyl-Seryl-Tryptophan [extracellular] → H+ [cytosol] + Leucyl-Seryl-Tryptophan [cytosol]
   Genes: SLC15A1 or SLC15A2 Closed in the default model.

3081. Transport of LeuTrp, Extracellular
   H+ [extracellular] + Leucyl-Tryptophan [extracellular] → H+ [cytosol] + Leucyl-Tryptophan [cytosol]
   Genes: SLC15A1 or SLC15A2 Closed in the default model.

3082. Transport of LeuTrpArg, Extracellular
   H+ [extracellular] + Leucyl-Tryptophanyl-Arginine [extracellular] → H+ [cytosol] + Leucyl-Tryptophanyl-Arginine [cytosol]
   Genes: SLC15A1 or SLC15A2 Closed in the default model.

3083. Transport of Leutyrtyr, Extracellular
   H+ [extracellular] + Leucyl-Tyrosyl-Tyrosine [extracellular] → H+ [cytosol] + Leucyl-Tyrosyl-Tyrosine [cytosol]
   Genes: SLC15A1 or SLC15A2 Closed in the default model.

3084. Transport of LeuVal, Extracellular
   H+ [extracellular] + Leucyl-Valine [extracellular] → H+ [cytosol] + Leucyl-Valine [cytosol]
   Genes: SLC15A1 or SLC15A2 Closed in the default model.

3085. Transport of LysArgLeu, Extracellular
   H+ [extracellular] + Lysyl-Arginyl-Leucine [extracellular] → H+ [cytosol] + Lysyl-Arginyl-Leucine [cytosol]
   Genes: SLC15A1 or SLC15A2 Closed in the default model.

3086. Transport of LysCysHis, Extracellular
   H+ [extracellular] + Lysyl-Cysteinyl-Histidine [extracellular] → H+ [cytosol] + Lysyl-Cysteinyl-Histidine [cytosol]
   Genes: SLC15A1 or SLC15A2 Closed in the default model.

3087. Transport of LysGlnPhe, Extracellular
   H+ [extracellular] + Lysyl-Glutaminyl-Phenylalanine [extracellular] → H+ [cytosol] + Lysyl-Glutaminyl-Phenylalanine [cytosol]
   Genes: SLC15A1 or SLC15A2 Closed in the default model.

3088. Transport of LysGluGlu, Extracellular
   H+ [extracellular] + Lysyl-Glutamyl-Glutamate [extracellular] → H+ [cytosol] + Lysyl-Glutamyl-Glutamate [cytosol]
   Genes: SLC15A1 or SLC15A2 Closed in the default model.

3089. Transport of LysLysLys, Extracellular
   H+ [extracellular] + Lysyl-Lysyl-Lysine [extracellular] → H+ [cytosol] + Lysyl-Lysyl-Lysine [cytosol]
   Genes: SLC15A1 or SLC15A2 Closed in the default model.

3090. Transport of LysPheIle, Extracellular
   H+ [extracellular] + Lysyl-Phenylalanyl-Isoleucine [extracellular] → H+ [cytosol] + Lysyl-Phenylalanyl-Isoleucine [cytosol]
   Genes: SLC15A1 or SLC15A2 Closed in the default model.

3091. Transport of LysTrpArg, Extracellular
   H+ [extracellular] + Lysyl-Tryptophanyl-Arginine [extracellular] → H+ [cytosol] + Lysyl-Tryptophanyl-Arginine [cytosol]
   Genes: SLC15A1 or SLC15A2 Closed in the default model.

3092. Transport of LystyrIle, Extracellular
   H+ [extracellular] + Lysyl-Tyrosyl-Isoleucine [extracellular] → H+ [cytosol] + Lysyl-Tyrosyl-Isoleucine [cytosol]
   Genes: SLC15A1 or SLC15A2 Closed in the default model.

3093. Transport of LysValPhe, Extracellular
   H+ [extracellular] + Lysyl-Valyl-Phenylalanine [extracellular] → H+ [cytosol] + Lysyl-Valyl-Phenylalanine [cytosol]
   Genes: SLC15A1 or SLC15A2 Closed in the default model.

3094. Transport of LysValTrp, Extracellular
   H+ [extracellular] + Lysyl-Valyl-Tryptophan [extracellular] → H+ [cytosol] + Lysyl-Valyl-Tryptophan [cytosol]
   Genes: SLC15A1 or SLC15A2 Closed in the default model.

3095. Transport of MetArgLeu, Extracellular
   H+ [extracellular] + Methionyl-Arginyl-Leucine [extracellular] → H+ [cytosol] + Methionyl-Arginyl-Leucine [cytosol]
   Genes: SLC15A1 or SLC15A2 Closed in the default model.

3096. Transport of MetAsntyr, Extracellular
   H+ [extracellular] + Methionyl-Asparaginyl-Tyrosine [extracellular] → H+ [cytosol] + Methionyl-Asparaginyl-Tyrosine [cytosol]
   Genes: SLC15A1 or SLC15A2 Closed in the default model.

3097. Transport of MetGlntyr, Extracellular
   H+ [extracellular] + Methionyl-Glutaminyl-Tyrosine [extracellular] → H+ [cytosol] + Methionyl-Glutaminyl-Tyrosine [cytosol]
   Genes: SLC15A1 or SLC15A2 Closed in the default model.

3098. Transport of MetGlyArg, Extracellular
   H+ [extracellular] + Methionyl-Glycyl-Arginine [extracellular] → H+ [cytosol] + Methionyl-Glycyl-Arginine [cytosol]
   Genes: SLC15A1 or SLC15A2 Closed in the default model.

3099. Transport of MetHisLys, Extracellular
   H+ [extracellular] + Methionyl-Histidyl-Lysine [extracellular] → H+ [cytosol] + Methionyl-Histidyl-Lysine [cytosol]
   Genes: SLC15A1 or SLC15A2 Closed in the default model.

3100. Transport of MetMetIle, Extracellular
   H+ [extracellular] + Methionyl-Methionyl-Isoleucine [extracellular] → H+ [cytosol] + Methionyl-Methionyl-Isoleucine [cytosol]
   Genes: SLC15A1 or SLC15A2 Closed in the default model.

3101. Transport of MetPheArg, Extracellular
   H+ [extracellular] + Methionyl-Phenylalanyl-Arginine [extracellular] → H+ [cytosol] + Methionyl-Phenylalanyl-Arginine [cytosol]
   Genes: SLC15A1 or SLC15A2 Closed in the default model.

3102. Transport of MetTrpPhe, Extracellular
   H+ [extracellular] + Methionyl-Tryptophanyl-Phenylalanine [extracellular] → H+ [cytosol] + Methionyl-Tryptophanyl-Phenylalanine [cytosol]
   Genes: SLC15A1 or SLC15A2 Closed in the default model.

3103. Transport of PheAsnMet, Extracellular
   H+ [extracellular] + Phenylalanyl-Asparaginyl-Methionine [extracellular] → H+ [cytosol] + Phenylalanyl-Asparaginyl-Methionine [cytosol]
   Genes: SLC15A1 or SLC15A2 Closed in the default model.

Subsystem: Transport reactions